Organism: Bos taurus
Category: Metabolic

Summary:
A triglyceride (TG, triacylglycerol, TAG, or triacylglyceride) is an ester derived from glycerol and three fatty acids. Triglycerides are the main constituents of body fat in humans and other animals, as well as vegetable fat. They are also present in the blood to enable the bidirectional transference of adipose fat and blood glucose from the liver, and are a major component of human skin oils (Wikipedia). De novo biosynthesis of triglycerides is also known as the phosphatidic acid pathway, and it is mainly associated with the liver and adipose tissue. All membrane-localized enzymes are coloured dark green in the image. First, dihydroxyacetone phosphate (or glycerone phosphate) from glycolysis is used by the cytosolic enzyme glycerol-3-phosphate dehydrogenase [NAD(+)] to synthesize sn-glycerol 3-phosphate. Second, the mitochondrial outer membrane enzyme glycerol-3-phosphate acyltransferase esterifies an acyl-group to the sn-1 position of sn-glycerol 3-phosphate to form 1-acyl-sn-glycerol 3-phosphate (lysophosphatidic acid or LPA). The next three steps are localized to the endoplasmic reticulum membrane. The enzyme 1-acyl-sn-glycerol-3-phosphate acyltransferase converts LPA into phosphatidic acid (1,2-diacyl-sn-glycerol 3-phosphate) by esterifying an acyl-group to the sn-2 position of the glycerol backbone. Next, magnesium-dependent phosphatidate phosphatase catalyzes the conversion of phosphatidic acid into diacylglycerol. Last, the enzyme diacylglycerol O-acyltransferase synthesizes triacylglycerol from diacylglycerol and a fatty acyl-CoA.

Proteins:
Glycerol-3-phosphate dehydrogenase [NAD(+)], cytoplasmic (GPD1, Q5EA88); Dihydroxyacetone phosphate acyltransferase (GNPAT, A4IF87); Lipin 1 (LPIN1, E1BPE8); Diacylglycerol O-acyltransferase 1 (DGAT1, Q8MK44); 1-acyl-sn-glycerol-3-phosphate acyltransferase alpha (AGPAT1, Q95JH2)

Metabolites:
Clupanodonoyl-CoA; Coenzyme A; DG(14:1(9Z)/20:5(5Z,8Z,11Z,14Z,17Z)/0:0); Dihydroxyacetone phosphate; Eicosapentaenoyl-CoA; Glycerol 3-phosphate; Hydrogen Ion; LPA(14:1(9Z)/0:0); Myristoleoyl-CoA; NAD; NADH; PA(14:1(9Z)/20:5(5Z,8Z,11Z,14Z,17Z)); Phosphate; TG(14:1(9Z)/20:5(5Z,8Z,11Z,14Z,17Z)/22:5(7Z,10Z,13Z,16Z,19Z)); Water

Steps:
1. NADH + Dihydroxyacetone phosphate + Hydrogen Ion => NAD + Glycerol 3-phosphate; catalyst: Glycerol-3-phosphate dehydrogenase [NAD(+)], cytoplasmic (GPD1)
2. Myristoleoyl-CoA + Glycerol 3-phosphate => Coenzyme A + LPA(14:1(9Z)/0:0); catalyst: Dihydroxyacetone phosphate acyltransferase (GNPAT)
3. Transport: LPA(14:1(9Z)/0:0) [Mitochondrial Outer Membrane] => LPA(14:1(9Z)/0:0) [Endoplasmic Reticulum Membrane]
4. Eicosapentaenoyl-CoA + LPA(14:1(9Z)/0:0) => Coenzyme A + PA(14:1(9Z)/20:5(5Z,8Z,11Z,14Z,17Z)); catalyst: 1-acyl-sn-glycerol-3-phosphate acyltransferase alpha (AGPAT1)
5. PA(14:1(9Z)/20:5(5Z,8Z,11Z,14Z,17Z)) + Water => Phosphate + DG(14:1(9Z)/20:5(5Z,8Z,11Z,14Z,17Z)/0:0); catalyst: Lipin 1 (LPIN1)
6. Clupanodonoyl-CoA + DG(14:1(9Z)/20:5(5Z,8Z,11Z,14Z,17Z)/0:0) => Coenzyme A + TG(14:1(9Z)/20:5(5Z,8Z,11Z,14Z,17Z)/22:5(7Z,10Z,13Z,16Z,19Z)); catalyst: Diacylglycerol O-acyltransferase 1 (DGAT1)

Linked pathways:
Glycolysis via Dihydroxyacetone phosphate

Pathway: De Novo Triacylglycerol Biosynthesis TG(14:1(9Z)/20:5(5Z,8Z,11Z,14Z,17Z)/22:5(7Z,10Z,13Z,16Z,19Z)) (SMP0073444, PW074460)